1006543.3 (emmamglass/PATHGENN): Fatty acid biosynthesis
Organism: Staphylococcus aureus subsp. aureus T0131
25 reactions and 16 genes.
The model file names no subsystems; reactions are grouped by the subsystem or pathway that their identifiers have in BiGG, VMH, KEGG or MetaCyc, so a group may be only a fragment of its pathway.
Identifiers like bgm:CAL15_20670 are KEGG genes, often of other species, which seem to stand in for this genome's matching genes.

reaction | equation | compartment | EC | gene rule | PMID
rxn37337_c: Acyl-Coenzyme A Ligase | ATP + Palmitate + CoA → PPi + AMP + Palmitoyl-CoA + H+ | cytosol | 6.2.1.3 | bgm:CAL15_20670 or sam:MW0210 or saue:RSAU_000528 | -
rxn31257_c: (3R)-3-Hydroxypalmitoyl-[acyl-carrier-protein]:NADP+ oxidoreductase | R-3-hydroxypalmitoyl-acyl-carrierprotein- + NADP + 2 H+ ⇌ 3-oxohexadecanoyl-acp + NADPH | cytosol | 1.1.1.100, 2.3.1.85, 2.3.1.86 | sac:SACOL1245 or sac:SACOL1299 or dte:Dester_1016 or orh:Ornrh_2321 | -
rxn31276_c: 3-oxoacyl-[acyl-carrier-protein] synthase | Myristoyl-ACP + Malonyl-acyl-carrierprotein- ⇌ CO2 + 3-oxohexadecanoyl-acp + ACP | cytosol | 2.3.1.179, 2.3.1.180, 2.3.1.41 | sam:MW0866 | -
rxn30156_c: FabD | Malonyl-CoA + ACP + H+ ⇌ Malonyl-acyl-carrierprotein- + CoA | cytosol | 2.3.1.39, 2.3.1.85, 2.3.1.86 | sac:SACOL1244 | -
rxn38482_c: 3-oxo-hexanoyl-[acyl-carrier protein] synthase | Butyryl-ACP + Malonyl-acyl-carrierprotein- ⇌ CO2 + 3-Oxohexanoyl-[acp] + ACP | cytosol | 2.3.1.179, 2.3.1.180, 2.3.1.41 | sam:MW0866 | -
rxn38484_c: 3-Hydroxyhexanoyl-[Acyl-Carrier Protein] Reductase | D-3-Hydroxyhexanoyl-[acp] + NADP ⇌ 3-Oxohexanoyl-[acp] + NADPH | cytosol | 1.1.1.100, 2.3.1.85, 2.3.1.86 | sac:SACOL1245 or sac:SACOL1299 or dte:Dester_1016 or orh:Ornrh_2321 | -
rxn38486_c: 3-oxo-decanoyl-[acyl-carrier protein] synthase | Octanoyl-ACP + Malonyl-acyl-carrierprotein- ⇌ CO2 + 3-oxodecanoyl-acp + ACP | cytosol | 2.3.1.179, 2.3.1.180, 2.3.1.41 | sam:MW0866 | -
rxn31255_c: (3R)-3-Hydroxydecanoyl-[acyl-carrier-protein]:NADP+ oxidoreductase | (R)-3-Hydroxydecanoyl-[acyl-carrier protein] + NADP ⇌ 3-oxodecanoyl-acp + NADPH + H+ | cytosol | 1.1.1.100, 2.3.1.85, 2.3.1.86 | sac:SACOL1245 or sac:SACOL1299 or dte:Dester_1016 or orh:Ornrh_2321 | -
rxn38490_c: Beta-Ketoacyl-Acp Synthetase | Dodecanoyl-ACP + Malonyl-acyl-carrierprotein- ⇌ CO2 + 3-oxotetradecanoyl-acp + ACP | cytosol | 2.3.1.179, 2.3.1.180, 2.3.1.41 | sam:MW0866 | -
rxn38492_c: 3-Oxo-Meristoyl-[Acyl-Carrier Protein] Reductase | HMA + NADP ⇌ 3-oxotetradecanoyl-acp + NADPH | cytosol | 1.1.1.100, 2.3.1.85, 2.3.1.86 | sac:SACOL1245 or sac:SACOL1299 or dte:Dester_1016 or orh:Ornrh_2321 | -
rxn38485_c: 3-oxo-octanoyl-[acyl-carrier protein] synthase | Hexanoyl-ACP + H+ + Malonyl-acyl-carrierprotein- ⇌ CO2 + 3-oxooctanoyl-acp + ACP | cytosol | 2.3.1.179, 2.3.1.180, 2.3.1.41 | sam:MW0866 | -
rxn31256_c: (3R)-3-Hydroxyoctanoyl-[acyl-carrier-protein]:NADP+ oxidoreductase | (R)-3-Hydroxyoctanoyl-[acyl-carrier protein] + NADP ⇌ 3-oxooctanoyl-acp + NADPH + H+ | cytosol | 1.1.1.100, 2.3.1.85, 2.3.1.86 | sac:SACOL1245 or sac:SACOL1299 or dte:Dester_1016 or orh:Ornrh_2321 | -
rxn37965_c: Acetoacetyl-[Acyl-Carrier Protein] Synthase | Acetyl-ACP + Malonyl-acyl-carrierprotein- ⇌ CO2 + Acetoacetyl-ACP + ACP | cytosol | 2.3.1.179, 2.3.1.180, 2.3.1.41 | sam:MW0866 | -
rxn31254_c: (3R)-3-Hydroxybutanoyl-[acyl-carrier protein]:NADP+ oxidoreductase | (R)-3-Hydroxybutanoyl-[acyl-carrier protein] + NADP ⇌ Acetoacetyl-ACP + NADPH | cytosol | 1.1.1.100, 2.3.1.85, 2.3.1.86 | sac:SACOL1245 or sac:SACOL1299 or dte:Dester_1016 or orh:Ornrh_2321 | -
rxn38487_c: 3-oxo-dodecanoyl-[acyl-carrier protein] synthase | Decanoyl-ACP + Malonyl-acyl-carrierprotein- ⇌ CO2 + 3-oxododecanoyl-acp + ACP | cytosol | 2.3.1.179, 2.3.1.180, 2.3.1.41 | sam:MW0866 | -
rxn38489_c: 3-Oxo-Dodecanoyl-[Acyl-Carrier Protein] Reductase | D-3-Hydroxydodecanoyl-[acp] + NADP ⇌ 3-oxododecanoyl-acp + NADPH | cytosol | 1.1.1.100, 2.3.1.85, 2.3.1.86 | sac:SACOL1245 or sac:SACOL1299 or dte:Dester_1016 or orh:Ornrh_2321 | -
rxn30096_c: 3-Oxoacyl-[Acyl-Carrier-Protein] Synthase Homolog | hexadecanoyl-acp + H+ + Malonyl-acyl-carrierprotein- ⇌ 3-Oxostearoyl-[acp] + CO2 + ACP | cytosol | 2.3.1.-, 2.3.1.179, 2.3.1.41 | sam:MW0866 | -
rxn31323_c: Fatty-Acid Synthase | (R)-3-Hydroxyoctanoyl-[acyl-carrier protein] ⇌ (2E)-Octenoyl-[acp] + H2O | cytosol | 2.3.1.85, 2.3.1.86, 4.2.1.58 | sau:SA1901 | -
rxn31322_c: Fatty-Acid Synthase | D-3-Hydroxyhexanoyl-[acp] ⇌ (2E)-Hexenoyl-[acp] + H2O | cytosol | 2.3.1.85, 2.3.1.86, 4.2.1.58 | sau:SA1901 | -
rxn31324_c: Fatty-Acid Synthase | (R)-3-Hydroxydecanoyl-[acyl-carrier protein] ⇌ (2E)-Decenoyl-[acp] + H2O + H+ | cytosol | 2.3.1.85, 2.3.1.86, 4.2.1.58 | sau:SA1901 | -
rxn31321_c: Crotonoyl-[Acyl-Carrier-Protein] Hydratase | (R)-3-Hydroxybutanoyl-[acyl-carrier protein] ⇌ But-2-enoyl-[acyl-carrier protein] + H2O | cytosol | 4.2.1.58 | sau:SA1901 | -
rxn31325_c: Fatty-Acid Synthase | D-3-Hydroxydodecanoyl-[acp] ⇌ (2E)-Dodecenoyl-[acp] + H2O | cytosol | 2.3.1.85, 2.3.1.86, 4.2.1.58 | sau:SA1901 | -
rxn31326_c: Fatty-Acid Synthase | HMA ⇌ (2E)-Tetradecenoyl-[acp] + H2O | cytosol | 2.3.1.85, 2.3.1.86, 4.2.1.59 | sau:SA1901 | -
rxn31327_c: Fatty-Acid Synthase | 2 H+ + R-3-hydroxypalmitoyl-acyl-carrierprotein- ⇌ (2E)-Hexadecenoyl-[acp] + H2O | cytosol | 2.3.1.85, 2.3.1.86, 4.2.1.61 | sau:SA1901 | -
rxn38011_c: ACCOACr | ATP + Acetyl-CoA + H2CO3 → ADP + Phosphate + H+ + Malonyl-CoA | cytosol | 6.4.1.2 | sax:USA300HOU_1607 or sau:SA1523 or suk:SAA6008_01496 or sau:SA1434 or sau:SA1358 or sam:MW1643 | -

Genes: bgm:CAL15_20670, sam:MW0210, saue:RSAU_000528, sac:SACOL1244, sac:SACOL1245, sac:SACOL1299, dte:Dester_1016, orh:Ornrh_2321, sau:SA1901, sax:USA300HOU_1607, sau:SA1523, suk:SAA6008_01496, sau:SA1434, sau:SA1358, sam:MW1643, sam:MW0866